Transport, periplasmatic in Salmonella enterica subsp enterica serovar Enteritidis str CDC 2010K 1725 (part 2 of 2)
Subsystem of AGORA2 Salmonella enterica subsp enterica serovar Enteritidis str CDC 2010K 1725, a genome-scale metabolic model of Salmonella enterica subsp enterica serovar Enteritidis str CDC 2010K 1725, version 2.01. It holds 406 reactions.

- Gly-Cys [extracellular space] ⇌ Gly-Cys [periplasm]. Gly-Cys diffusion extracellular to periplasm, no gene assigned.
- ATP [cytosol] + Gly-Cys [periplasm] + H2O [cytosol] → ADP [cytosol] + Gly-Cys [cytosol] + H+ [cytosol] + phosphate [cytosol]. Gly-Cys ABC transporter, periplasmatic, no gene assigned.
- Glycerol [extracellular space] ⇌ Glycerol [periplasm]. Glycerol diffusion extracellular to periplasm, no gene assigned.
- Glycerol [cytosol] ⇌ Glycerol [periplasm]. Glycerol Transport via Channel, periplasmatic, no gene assigned.
- Glycyl-L-glutamine [extracellular space] ⇌ Glycyl-L-glutamine [periplasm]. Glycyl-L-glutamine diffusion extracellular to periplasm, no gene assigned.
- ATP [cytosol] + Glycyl-L-glutamine [periplasm] + H2O [cytosol] → ADP [cytosol] + Glycyl-L-glutamine [cytosol] + H+ [cytosol] + phosphate [cytosol]. Glycyl-L-glutamine transport via ABC system, periplasmatic, no gene assigned.
- Glycyl-L-glutamate [extracellular space] ⇌ Glycyl-L-glutamate [periplasm]. Glycyl-L-glutamate diffusion extracellular to periplasm, no gene assigned.
- ATP [cytosol] + Glycyl-L-glutamate [periplasm] + H2O [cytosol] → ADP [cytosol] + Glycyl-L-glutamate [cytosol] + H+ [cytosol] + phosphate [cytosol]. Glycyl-L-glutamate transport via ABC system, periplasmatic, no gene assigned.
- Glycylleucine [extracellular space] ⇌ Glycylleucine [periplasm]. Glycylleucine diffusion extracellular to periplasm, no gene assigned.
- Glycylleucine [periplasm] + H+ [periplasm] → Glycylleucine [cytosol] + H+ [cytosol]. Transport of Glycylleucine by the Apical Pept1 Amino Acid Transporters, periplasmatic, no gene assigned.
- Glycyl-L-methionine [extracellular space] ⇌ Glycyl-L-methionine [periplasm]. Glycyl-L-methionine diffusion extracellular to periplasm, no gene assigned.
- ATP [cytosol] + Glycyl-L-methionine [periplasm] + H2O [cytosol] → ADP [cytosol] + Glycyl-L-methionine [cytosol] + H+ [cytosol] + phosphate [cytosol]. Glycyl-L-methionine transport via ABC system, periplasmatic, no gene assigned.
- Glycylphenylalanine [extracellular space] ⇌ Glycylphenylalanine [periplasm]. Glycylphenylalanine diffusion extracellular to periplasm, no gene assigned.
- ATP [cytosol] + Glycylphenylalanine [periplasm] + H2O [cytosol] → ADP [cytosol] + Glycylphenylalanine [cytosol] + H+ [cytosol] + phosphate [cytosol]. Glycyl-L-phenylalanine transport via ABC system, periplasmatic, no gene assigned.
- Glycylproline [extracellular space] ⇌ Glycylproline [periplasm]. Glycylproline diffusion extracellular to periplasm, no gene assigned.
- ATP [cytosol] + Glycylproline [periplasm] + H2O [cytosol] → ADP [cytosol] + Glycylproline [cytosol] + H+ [cytosol] + phosphate [cytosol]. Glycyl-L-proline transport via ABC system, periplasmatic, no gene assigned.
- Glycyl-L-tyrosine [extracellular space] ⇌ Glycyl-L-tyrosine [periplasm]. Glycyl-L-tyrosine diffusion extracellular to periplasm, no gene assigned.
- ATP [cytosol] + Glycyl-L-tyrosine [periplasm] + H2O [cytosol] → ADP [cytosol] + Glycyl-L-tyrosine [cytosol] + H+ [cytosol] + phosphate [cytosol]. Glycyl-L-tyrosine transport via ABC system, periplasmatic, no gene assigned.
- Glycine [extracellular space] ⇌ Glycine [periplasm]. Glycine diffusion extracellular to periplasm, no gene assigned.
- Glycine [periplasm] + H+ [periplasm] ⇌ Glycine [cytosol] + H+ [cytosol]. Glycine Reversible Transport via Proton Symport, periplasmatic, no gene assigned.
- H2O [extracellular space] ⇌ H2O [periplasm]. Water diffusion extracellular to periplasm, no gene assigned.
- H2O [periplasm] ⇌ H2O [cytosol]. H2O Transport via Diffusion, periplasmatic, no gene assigned.
- Hydrogen sulfide [extracellular space] ⇌ Hydrogen sulfide [periplasm]. Hydrogen sulfide diffusion extracellular to periplasm, no gene assigned.
- Hydrogen sulfide [periplasm] ⇌ Hydrogen sulfide [cytosol]. h2s transport (diffusion), periplasmatic, no gene assigned.
- Hexadecanoate (n-C16:0) [extracellular space] ⇌ Hexadecanoate (n-C16:0) [periplasm]. Hexadecanoate (n-C16:0) diffusion extracellular to periplasm, no gene assigned.
- H+ [periplasm] + Hexadecanoate (n-C16:0) [periplasm] → H+ [cytosol] + Hexadecanoate (n-C16:0) [cytosol]. Hexadecanoate transport via proton symport, periplasmatic, no gene assigned.
- ATP [cytosol] + H2O [cytosol] + Hg2+ [cytosol] → ADP [cytosol] + H+ [cytosol] + Hg2+ [periplasm] + phosphate [cytosol]. Mercury (Hg+2) ABC transporter, periplasmatic, no gene assigned.
- Hg2+ [extracellular space] ⇌ Hg2+ [periplasm]. Hg2+ diffusion extracellular to periplasm, no gene assigned.
- L-histidine [extracellular space] ⇌ L-histidine [periplasm]. L-histidine diffusion extracellular to periplasm, no gene assigned.
- L-histidine [cytosol] ⇌ L-histidine [periplasm]. Transport of L-Histidine by Y+ Transporter, periplasmatic, no gene assigned.
- ATP [cytosol] + H2O [cytosol] + L-histidine [periplasm] → ADP [cytosol] + H+ [cytosol] + L-histidine [cytosol] + phosphate [cytosol]. L-histidine transport via ABC system, periplasmatic (EC 3.6.3.21), no gene assigned.
- H+ [periplasm] + L-histidine [periplasm] → H+ [cytosol] + L-histidine [cytosol]. L histidine transport in via proton symport, periplasmatic, no gene assigned.
- Hypoxanthine [extracellular space] ⇌ Hypoxanthine [periplasm]. Hypoxanthine diffusion extracellular to periplasm, no gene assigned.
- Hypoxanthine [periplasm] ⇌ Hypoxanthine [cytosol]. Hypoxanthine Transport, periplasmatic, no gene assigned.
- H+ [extracellular space] ⇌ H+ [periplasm]. proton diffusion extracellular to periplasm, no gene assigned.
- L-Idonate [extracellular space] ⇌ L-Idonate [periplasm]. L-Idonate diffusion extracellular to periplasm, no gene assigned.
- H+ [periplasm] + L-Idonate [periplasm] ⇌ H+ [cytosol] + L-Idonate [cytosol]. L-idonate transport via proton symport, reversible, periplasmatic (EC 3.6.3), no gene assigned.
- L-isoleucine [extracellular space] ⇌ L-isoleucine [periplasm]. L-isoleucine diffusion extracellular to periplasm, no gene assigned.
- ATP [cytosol] + H2O [cytosol] + L-isoleucine [periplasm] → ADP [cytosol] + H+ [cytosol] + L-isoleucine [cytosol] + phosphate [cytosol]. L-isoleucine transport via ABC system, periplasmatic, no gene assigned.
- H+ [periplasm] + L-isoleucine [periplasm] ⇌ H+ [cytosol] + L-isoleucine [cytosol]. L-isoleucine reversible transport via proton symport, periplasmatic, no gene assigned.
- Isoniazid [extracellular space] ⇌ Isoniazid [periplasm]. Isoniazid diffusion extracellular to periplasm, no gene assigned.
- Isoniazid [periplasm] ⇌ Isoniazid [cytosol]. Isoniazid permease, periplasmatic, no gene assigned.
- potassium [extracellular space] ⇌ potassium [periplasm]. potassium diffusion extracellular to periplasm, no gene assigned.
- potassium [periplasm] ⇌ potassium [cytosol]. potassium transport via uniport reversible (facilitated diffusion), periplasmatic, no gene assigned.
- H+ [periplasm] + potassium [cytosol] → H+ [cytosol] + potassium [periplasm]. potassium proton antiporter irreversible, periplasmatic, no gene assigned.
- D-lactate [extracellular space] ⇌ D-lactate [periplasm]. D-lactate diffusion extracellular to periplasm, no gene assigned.
- H+ [periplasm] + D-lactate [periplasm] ⇌ H+ [cytosol] + D-lactate [cytosol]. D-Lactate Transport via Proton Symport, periplasmatic, no gene assigned.
- L-lactate [extracellular space] ⇌ L-lactate [periplasm]. L-lactate diffusion extracellular to periplasm, no gene assigned.
- H+ [periplasm] + L-lactate [periplasm] ⇌ H+ [cytosol] + L-lactate [cytosol]. L-Lactate Reversible Transport via Proton Symport, periplasmatic, no gene assigned.
- L-leucine [extracellular space] ⇌ L-leucine [periplasm]. L-leucine diffusion extracellular to periplasm, no gene assigned.
- ATP [cytosol] + H2O [cytosol] + L-leucine [periplasm] → ADP [cytosol] + H+ [cytosol] + L-leucine [cytosol] + phosphate [cytosol]. L-leucine transport via ABC system, periplasmatic, no gene assigned.
- H+ [periplasm] + L-leucine [periplasm] ⇌ H+ [cytosol] + L-leucine [cytosol]. L-leucine reversible transport via proton symport, periplasmatic, no gene assigned.
- Maltohexaose [extracellular space] ⇌ Maltohexaose [periplasm]. Maltohexaose diffusion extracellular to periplasm, no gene assigned.
- ATP [cytosol] + H2O [cytosol] + Maltohexaose [periplasm] → ADP [cytosol] + H+ [cytosol] + Maltohexaose [cytosol] + phosphate [cytosol]. maltohexaose transport via ABC system, periplasmatic, no gene assigned.
- maltotriose [extracellular space] ⇌ maltotriose [periplasm]. maltotriose diffusion extracellular to periplasm, no gene assigned.
- ATP [cytosol] + H2O [cytosol] + maltotriose [periplasm] → ADP [cytosol] + H+ [cytosol] + maltotriose [cytosol] + phosphate [cytosol]. Maltotriose transport via ABC system, periplasmatic (EC 3.6.3), no gene assigned.
- Maltose [extracellular space] ⇌ Maltose [periplasm]. Maltose diffusion extracellular to periplasm, no gene assigned.
- ATP [cytosol] + H2O [cytosol] + Maltose [periplasm] → ADP [cytosol] + H+ [cytosol] + Maltose [cytosol] + phosphate [cytosol]. maltose transport via ABC system, periplasmatic (EC 3.6.3.19), no gene assigned.
- Maltose [periplasm] + Phosphoenolpyruvate [cytosol] → Maltose 6-phosphate [cytosol] + Pyruvate [cytosol]. maltose transport via PEP:Pyr PTS, periplasmatic, no gene assigned.
- L-malate [extracellular space] ⇌ L-malate [periplasm]. (S)-malate(2-) diffusion extracellular to periplasm, no gene assigned.
- L-malate [periplasm] + Sodium [periplasm] ⇌ L-malate [cytosol] + Sodium [cytosol]. na1[c]/malate symporter, periplasmatic, no gene assigned.
- H+ [periplasm] + L-malate [periplasm] ⇌ H+ [cytosol] + L-malate [cytosol]. L-malate reversible transport via proton symport, periplasmatic, no gene assigned.
- 2 H+ [periplasm] + L-malate [periplasm] → 2 H+ [cytosol] + L-malate [cytosol]. Malate transport via proton symport (2 H), periplasmatic, no gene assigned.
- D-Mannose 6-phosphate [extracellular space] ⇌ D-Mannose 6-phosphate [periplasm]. D-Mannose 6-phosphate diffusion extracellular to periplasm, no gene assigned.
- D-Mannose 6-phosphate [periplasm] + 2 phosphate [cytosol] → D-Mannose 6-phosphate [cytosol] + 2 phosphate [periplasm]. Mannose-6-phosphate transport via phosphate antiport, periplasmatic, no gene assigned.
- mannotriose (beta-1,4) [extracellular space] ⇌ mannotriose (beta-1,4) [periplasm]. mannotriose (beta-1,4) diffusion extracellular to periplasm, no gene assigned.
- ATP [cytosol] + H2O [cytosol] + mannotriose (beta-1,4) [periplasm] → ADP [cytosol] + H+ [cytosol] + mannotriose (beta-1,4) [cytosol] + phosphate [cytosol]. mannotriose transport via ABC transporter, periplasmatic, no gene assigned.
- D-Mannose [extracellular space] ⇌ D-Mannose [periplasm]. D-Mannose diffusion extracellular to periplasm, no gene assigned.
- ATP [cytosol] + H2O [cytosol] + D-Mannose [periplasm] → ADP [cytosol] + H+ [cytosol] + D-Mannose [cytosol] + phosphate [cytosol]. mannose transport via ABC transporter, periplasmatic, no gene assigned.
- D-Mannose [periplasm] + Phosphoenolpyruvate [cytosol] → D-Mannose 6-phosphate [cytosol] + Pyruvate [cytosol]. D-mannose transport via PEP:Pyr PTS, periplasmatic, no gene assigned.
- Melibiose [extracellular space] ⇌ Melibiose [periplasm]. Melibiose diffusion extracellular to periplasm, no gene assigned.
- ATP [cytosol] + H2O [cytosol] + Melibiose [periplasm] → ADP [cytosol] + H+ [cytosol] + Melibiose [cytosol] + phosphate [cytosol]. melibiose transport via ABC system (import), periplasmatic, no gene assigned.
- H+ [periplasm] + Melibiose [periplasm] ⇌ H+ [cytosol] + Melibiose [cytosol]. Melibiose transport in via symport, reversible, periplasmatic, no gene assigned.
- methanol [extracellular space] ⇌ methanol [periplasm]. methanol diffusion extracellular to periplasm, no gene assigned.
- methanol [periplasm] ⇌ methanol [cytosol]. Methanol Diffusion, periplasmatic, no gene assigned.
- L-methionyl-L-alanine [extracellular space] ⇌ L-methionyl-L-alanine [periplasm]. L-methionyl-L-alanine diffusion extracellular to periplasm, no gene assigned.
- ATP [cytosol] + H2O [cytosol] + L-methionyl-L-alanine [periplasm] → ADP [cytosol] + H+ [cytosol] + L-methionyl-L-alanine [cytosol] + phosphate [cytosol]. L-methionyl-L-alanine transport via ABC system, periplasmatic, no gene assigned.
- L-methionine-R-sulfoxide [extracellular space] ⇌ L-methionine-R-sulfoxide [periplasm]. L-methionine-R-sulfoxide diffusion extracellular to periplasm, no gene assigned.
- ATP [cytosol] + H2O [cytosol] + L-methionine-R-sulfoxide [periplasm] → ADP [cytosol] + H+ [cytosol] + L-methionine-R-sulfoxide [cytosol] + phosphate [cytosol]. L-methionine R-oxide transport via ABC system, periplasmatic, no gene assigned.
- L-Methionine Sulfoxide [extracellular space] ⇌ L-Methionine Sulfoxide [periplasm]. L-Methionine Sulfoxide diffusion extracellular to periplasm, no gene assigned.
- ATP [cytosol] + H2O [cytosol] + L-Methionine Sulfoxide [periplasm] → ADP [cytosol] + H+ [cytosol] + L-Methionine Sulfoxide [cytosol] + phosphate [cytosol]. L-methionine S-oxide transport via ABC system, periplasmatic, no gene assigned.
- D-Methionine [extracellular space] ⇌ D-Methionine [periplasm]. D-Methionine diffusion extracellular to periplasm, no gene assigned.
- ATP [cytosol] + H2O [cytosol] + D-Methionine [periplasm] → ADP [cytosol] + H+ [cytosol] + D-Methionine [cytosol] + phosphate [cytosol]. D-methionine transport via ABC system, periplasmatic, no gene assigned.
- L-methionine [extracellular space] ⇌ L-methionine [periplasm]. L-methionine diffusion extracellular to periplasm, no gene assigned.
- ATP [cytosol] + H2O [cytosol] + L-methionine [periplasm] → ADP [cytosol] + H+ [cytosol] + L-methionine [cytosol] + phosphate [cytosol]. L-methionine transport via ABC system, periplasmatic, no gene assigned.
- magnesium [extracellular space] ⇌ magnesium [periplasm]. magnesium diffusion extracellular to periplasm, no gene assigned.
- ATP [cytosol] + H2O [cytosol] + magnesium [periplasm] → ADP [cytosol] + H+ [cytosol] + magnesium [cytosol] + phosphate [cytosol]. magnesium transport via ABC system, periplasmatic, no gene assigned.
- magnesium [cytosol] ⇌ magnesium [periplasm]. magnesium transport in/out via permease (no H+), periplasmatic, no gene assigned.
- Menaquinone 8 [cytosol] ⇌ Menaquinone 8 [periplasm]. Menaquinone Secretion/ Uptake (Menaquinone 8), periplasmatic, no gene assigned.
- Menaquinone 8 [extracellular space] ⇌ Menaquinone 8 [periplasm]. Menaquinone 8 diffusion extracellular to periplasm, no gene assigned.
- Mn2+ [extracellular space] ⇌ Mn2+ [periplasm]. Mn2+ diffusion extracellular to periplasm, no gene assigned.
- ATP [cytosol] + H2O [cytosol] + Mn2+ [periplasm] → ADP [cytosol] + H+ [cytosol] + Mn2+ [cytosol] + phosphate [cytosol]. manganese transport via ABC system, periplasmatic, no gene assigned.
- H+ [periplasm] + Mn2+ [periplasm] → H+ [cytosol] + Mn2+ [cytosol]. manganese transport in via proton symport, periplasmatic, no gene assigned.
- D-Mannitol [extracellular space] ⇌ D-Mannitol [periplasm]. D-Mannitol diffusion extracellular to periplasm, no gene assigned.
- D-Mannitol [periplasm] + Phosphoenolpyruvate [cytosol] → D-Mannitol 1-phosphate [cytosol] + Pyruvate [cytosol]. mannitol transport via PEP:Pyr PTS, periplasmatic, no gene assigned.
- Sodium [extracellular space] ⇌ Sodium [periplasm]. Sodium diffusion extracellular to periplasm, no gene assigned.
- H+ [periplasm] + Sodium [cytosol] → H+ [cytosol] + Sodium [periplasm]. sodium transport out via proton antiport, periplasmatic, no gene assigned.
- Nitrosochloramphenicol [extracellular space] ⇌ Nitrosochloramphenicol [periplasm]. Nitrosochloramphenicol diffusion extracellular to periplasm, no gene assigned.
- Ammonium [periplasm] ⇌ Ammonium [cytosol]. Transport of Ammonium ion, periplasmatic, no gene assigned.
- Ammonium [extracellular space] ⇌ Ammonium [periplasm]. Ammonium diffusion extracellular to periplasm, no gene assigned.
- nickel [extracellular space] ⇌ nickel [periplasm]. nickel diffusion extracellular to periplasm, no gene assigned.
- ATP [cytosol] + H2O [cytosol] + nickel [periplasm] → ADP [cytosol] + H+ [cytosol] + nickel [cytosol] + phosphate [cytosol]. nickel transport via ABC system, periplasmatic, no gene assigned.
- NMN [extracellular space] ⇌ NMN [periplasm]. NMN diffusion extracellular to periplasm, no gene assigned.
- NMN [periplasm] → NMN [cytosol]. NMN permease, periplasmatic, no gene assigned.
- Nitrite [extracellular space] ⇌ Nitrite [periplasm]. Nitrite diffusion extracellular to periplasm, no gene assigned.
- H+ [periplasm] + Nitrite [periplasm] → H+ [cytosol] + Nitrite [cytosol]. nitrite transport in via proton symport, irreversible, periplasmatic, no gene assigned.
- Nitrite [cytosol] + Nitrate [periplasm] → Nitrite [periplasm] + Nitrate [cytosol]. nitrate transport in via nitrite antiport, periplasmatic, no gene assigned.
- Nitrate [extracellular space] ⇌ Nitrate [periplasm]. Nitrate diffusion extracellular to periplasm, no gene assigned.
- H+ [periplasm] + Nitrate [periplasm] → H+ [cytosol] + Nitrate [cytosol]. nitrate transport in via proton symport, periplasmatic, no gene assigned.
- Nitrazepam, Benzalin, Neozepam [extracellular space] ⇌ Nitrazepam, Benzalin, Neozepam [periplasm]. Nitrazepam, Benzalin, Neozepam diffusion extracellular to periplasm, no gene assigned.
- O2 [periplasm] → O2 [cytosol]. O2 transport in via diffusion, periplasmatic, no gene assigned.
- O2 [extracellular space] ⇌ O2 [periplasm]. O2 diffusion extracellular to periplasm, no gene assigned.
- Oxaloacetate [extracellular space] ⇌ Oxaloacetate [periplasm]. Oxaloacetate diffusion extracellular to periplasm (EC 5.3.2.2), no gene assigned.
- H+ [periplasm] + Oxaloacetate [periplasm] ⇌ H+ [cytosol] + Oxaloacetate [cytosol]. Oxaloacetate transport in via proton symport reversible, periplasmatic, no gene assigned.
- octadecanoate (n-C18:0) [extracellular space] ⇌ octadecanoate (n-C18:0) [periplasm]. octadecanoate (n-C18:0) diffusion extracellular to periplasm, no gene assigned.
- H+ [periplasm] + octadecanoate (n-C18:0) [periplasm] → H+ [cytosol] + octadecanoate (n-C18:0) [cytosol]. Octadecanoate transport via proton symport, periplasmatic, no gene assigned.
- oxalate(2-) [cytosol] → oxalate(2-) [periplasm]. Oxalate secretion by diffusion, periplasmatic, no gene assigned.
- oxalate(2-) [extracellular space] ⇌ oxalate(2-) [periplasm]. oxalate(2-) diffusion extracellular to periplasm, no gene assigned.
- Lead [extracellular space] ⇌ Lead [periplasm]. Lead diffusion extracellular to periplasm, no gene assigned.
- ATP [cytosol] + H2O [cytosol] + Lead [cytosol] → ADP [cytosol] + H+ [cytosol] + Lead [periplasm] + phosphate [cytosol]. Lead (Pb+2) ABC transporter, periplasmatic, no gene assigned.
- p-Cresol [extracellular space] ⇌ p-Cresol [periplasm]. p-Cresol diffusion extracellular to periplasm, no gene assigned.
- H+ [periplasm] + p-Cresol [periplasm] ⇌ H+ [cytosol] + p-Cresol [cytosol]. p-cresol transport via proton symport, periplasmatic, no gene assigned.
- Protoheme [extracellular space] ⇌ Protoheme [periplasm]. Protoheme diffusion extracellular to periplasm, no gene assigned.
- ATP [cytosol] + H2O [cytosol] + Protoheme [periplasm] → ADP [cytosol] + H+ [cytosol] + Protoheme [cytosol] + phosphate [cytosol]. Heme transport via ABC system, periplasmatic, no gene assigned.
- L-phenylalanine [extracellular space] ⇌ L-phenylalanine [periplasm]. L-phenylalanine diffusion extracellular to periplasm, no gene assigned.
- H+ [periplasm] + L-phenylalanine [periplasm] → H+ [cytosol] + L-phenylalanine [cytosol]. L-phenylalanine transport via proton symport, periplasmatic, no gene assigned.
- L-phenylalanine [periplasm] ⇌ L-phenylalanine [cytosol]. Transport of L-Phenylalanine  via Diffusion, periplasmatic, no gene assigned.
- Pimelate [extracellular space] ⇌ Pimelate [periplasm]. Pimelate diffusion extracellular to periplasm, no gene assigned.
- Pimelate [periplasm] ⇌ Pimelate [cytosol]. pimelate transport via diffusion, reversible, periplasmatic, no gene assigned.
- ATP [cytosol] + H2O [cytosol] + phosphate [periplasm] → ADP [cytosol] + H+ [cytosol] + 2 phosphate [cytosol]. phosphate transport via ABC system, periplasmatic, no gene assigned.
- H+ [periplasm] + phosphate [periplasm] → H+ [cytosol] + phosphate [cytosol]. PIt6b irreversible, periplasmatic, no gene assigned.
- 3 Sodium [periplasm] + phosphate [periplasm] → 3 Sodium [cytosol] + phosphate [cytosol]. PIt7ir, periplasmatic, no gene assigned.
- phosphate [extracellular space] ⇌ phosphate [periplasm]. hydrogenphosphate diffusion extracellular to periplasm, no gene assigned.
- (R)-Pantothenate [extracellular space] ⇌ (R)-Pantothenate [periplasm]. (R)-Pantothenate diffusion extracellular to periplasm, no gene assigned.
- Sodium [periplasm] + (R)-Pantothenate [periplasm] → Sodium [cytosol] + (R)-Pantothenate [cytosol]. Pantothenate sodium symporter, periplasmatic, no gene assigned.
- H+ [cytosol] + Propionate [cytosol] ⇌ H+ [periplasm] + Propionate [periplasm]. Propionate transport via proton symport reversible, periplasmatic, no gene assigned.
- Propionate [extracellular space] ⇌ Propionate [periplasm]. propionate diffusion extracellular to periplasm, no gene assigned.
- H+ [cytosol] + Diphosphate [cytosol] → H+ [periplasm] + Diphosphate [periplasm]. Diphosphate export via proton symport, periplasmatic, no gene assigned.
- Diphosphate [extracellular space] ⇌ Diphosphate [periplasm]. Diphosphate diffusion extracellular to periplasm, no gene assigned.
- Phenylpropanoate [extracellular space] ⇌ Phenylpropanoate [periplasm]. Phenylpropanoate diffusion extracellular to periplasm, no gene assigned.
- H+ [periplasm] + Phenylpropanoate [periplasm] ⇌ H+ [cytosol] + Phenylpropanoate [cytosol]. 3-phenylpropionate transport via proton symport, reversible, periplasmatic, no gene assigned.
- L-proline [extracellular space] ⇌ L-proline [periplasm]. L-proline diffusion extracellular to periplasm, no gene assigned.
- L-proline [periplasm] ⇌ L-proline [cytosol]. Transport of Proline via Pat4, periplasmatic, no gene assigned.
- ATP [cytosol] + H2O [cytosol] + L-proline [periplasm] → ADP [cytosol] + H+ [cytosol] + phosphate [cytosol] + L-proline [cytosol]. L-proline transport via ABC system, periplasmatic, no gene assigned.
- H+ [periplasm] + L-proline [periplasm] → H+ [cytosol] + L-proline [cytosol]. L proline transport in via proton symport, periplasmatic, no gene assigned.
- Sodium [periplasm] + L-proline [periplasm] → Sodium [cytosol] + L-proline [cytosol]. Na+/Proline-L Symporter, periplasmatic, no gene assigned.
- Putrescine [extracellular space] ⇌ Putrescine [periplasm]. Putrescine diffusion extracellular to periplasm, no gene assigned.
- ATP [cytosol] + H2O [cytosol] + Putrescine [periplasm] → ADP [cytosol] + H+ [cytosol] + phosphate [cytosol] + Putrescine [cytosol]. Putrescine-ABC transport, periplasmatic (EC 3.6.3.31), no gene assigned.
- H+ [periplasm] + Putrescine [periplasm] → H+ [cytosol] + Putrescine [cytosol]. putrescine transport in via proton symport, periplasmatic, no gene assigned.
- Pyruvate [extracellular space] ⇌ Pyruvate [periplasm]. pyruvate diffusion extracellular to periplasm, no gene assigned.
- Riboflavin [extracellular space] ⇌ Riboflavin [periplasm]. Riboflavin diffusion extracellular to periplasm, no gene assigned.
- H+ [periplasm] + Riboflavin [periplasm] ⇌ H+ [cytosol] + Riboflavin [cytosol]. riboflavin transport in via proton symport reversible, periplasmatic, no gene assigned.
- D-ribose [extracellular space] ⇌ D-ribose [periplasm]. D-ribose diffusion extracellular to periplasm, no gene assigned.
- ATP [cytosol] + H2O [cytosol] + D-ribose [periplasm] → ADP [cytosol] + H+ [cytosol] + phosphate [cytosol] + D-ribose [cytosol]. D-ribose transport via ABC system, periplasmatic (EC 3.6.3.17), no gene assigned.
- ATP [cytosol] + H2O [cytosol] + D-ribose [cytosol] → ADP [cytosol] + H+ [cytosol] + phosphate [cytosol] + D-ribose [periplasm]. D-ribose transport out via ABC system, periplasmatic, no gene assigned.
- L-Rhamnose [extracellular space] ⇌ L-Rhamnose [periplasm]. L-Rhamnose diffusion extracellular to periplasm, no gene assigned.
- H+ [periplasm] + L-Rhamnose [periplasm] ⇌ H+ [cytosol] + L-Rhamnose [cytosol]. L-rhamnose transport via proton symport, periplasmatic, no gene assigned.
- Salicin [extracellular space] ⇌ Salicin [periplasm]. Salicin diffusion extracellular to periplasm, no gene assigned.
- Phosphoenolpyruvate [cytosol] + Salicin [periplasm] → Pyruvate [cytosol] + Salicin 6-phosphate [cytosol]. salicin transport via PEP:Pyr PTS, periplasmatic, no gene assigned.
- D-glucitol [extracellular space] ⇌ D-glucitol [periplasm]. D-glucitol diffusion extracellular to periplasm, no gene assigned.
- Phosphoenolpyruvate [cytosol] + D-glucitol [periplasm] → Pyruvate [cytosol] + D-Sorbitol 6-phosphate [cytosol]. D sorbitol transport via PEPPyr PTS, periplasmatic, no gene assigned.
- H+ [periplasm] + D-glucitol [periplasm] ⇌ H+ [cytosol] + D-glucitol [cytosol]. D sorbitol transport in via proton symport, periplasmatic, no gene assigned.
- selenite [extracellular space] ⇌ selenite [periplasm]. selenite diffusion extracellular to periplasm, no gene assigned.
- selenate [extracellular space] ⇌ selenate [periplasm]. selenate diffusion extracellular to periplasm, no gene assigned.
- D-serine [extracellular space] ⇌ D-serine [periplasm]. D-serine diffusion extracellular to periplasm, no gene assigned.
- H+ [periplasm] + D-serine [periplasm] ⇌ H+ [cytosol] + D-serine [cytosol]. d_Serine transport via proton symport, periplasmatic, no gene assigned.
- L-serine [extracellular space] ⇌ L-serine [periplasm]. L-serine diffusion extracellular to periplasm, no gene assigned.
- H+ [periplasm] + L-serine [periplasm] → H+ [cytosol] + L-serine [cytosol]. Major Facilitator (Mfs) Tcdb:2.A.18.8.1, periplasmatic, no gene assigned.
- L-serine [periplasm] ⇌ L-serine [cytosol]. Major Facilitator (Mfs) Tcdb:2.A.1.44.1, periplasmatic, no gene assigned.
- Siroheme [extracellular space] ⇌ Siroheme [periplasm]. Siroheme diffusion extracellular to periplasm, no gene assigned.
- ATP [cytosol] + H2O [cytosol] + Siroheme [periplasm] → ADP [cytosol] + H+ [cytosol] + phosphate [cytosol] + Siroheme [cytosol]. Siroheme transport via ABC system, periplasmatic, no gene assigned.
- sulfate [extracellular space] ⇌ sulfate [periplasm]. sulfate diffusion extracellular to periplasm, no gene assigned.
- ATP [cytosol] + H2O [cytosol] + sulfate [periplasm] → ADP [cytosol] + H+ [cytosol] + phosphate [cytosol] + sulfate [cytosol]. sulfate transport via ABC system, periplasmatic (EC 3.6.3.25), no gene assigned.
- Spermidine [extracellular space] ⇌ Spermidine [periplasm]. Spermidine diffusion extracellular to periplasm, no gene assigned.
- ATP [cytosol] + H2O [cytosol] + Spermidine [periplasm] → ADP [cytosol] + H+ [cytosol] + phosphate [cytosol] + Spermidine [cytosol]. spermidine transport via ABC system, periplasmatic (EC 3.6.3.31), no gene assigned.
- Sucrose [extracellular space] ⇌ Sucrose [periplasm]. Sucrose diffusion extracellular to periplasm, no gene assigned.
- Phosphoenolpyruvate [cytosol] + Sucrose [periplasm] → Pyruvate [cytosol] + Sucrose 6-phosphate [cytosol]. sucrose transport via PEP:Pyr PTS, periplasmatic, no gene assigned.
- Thiamin [extracellular space] ⇌ Thiamin [periplasm]. Thiamin diffusion extracellular to periplasm, no gene assigned.
- ATP [cytosol] + H2O [cytosol] + Thiamin [periplasm] → ADP [cytosol] + H+ [cytosol] + phosphate [cytosol] + Thiamin [cytosol]. thiamine transport via ABC system, periplasmatic, no gene assigned.
- L-threonine [extracellular space] ⇌ L-threonine [periplasm]. L-threonine diffusion extracellular to periplasm, no gene assigned.
- H+ [periplasm] + L-threonine [periplasm] ⇌ H+ [cytosol] + L-threonine [cytosol]. L-threonine reversible transport via proton symport, periplasmatic, no gene assigned.
- Trimethylamine N-oxide [extracellular space] ⇌ Trimethylamine N-oxide [periplasm]. Trimethylamine N-oxide diffusion extracellular to periplasm, no gene assigned.
- trimethylamine [extracellular space] ⇌ trimethylamine [periplasm]. trimethylamine diffusion extracellular to periplasm, no gene assigned.
- Trehalose [extracellular space] ⇌ Trehalose [periplasm]. Trehalose diffusion extracellular to periplasm, no gene assigned.
- Phosphoenolpyruvate [cytosol] + Trehalose [periplasm] → Pyruvate [cytosol] + alpha,alpha-Trehalose 6-phosphate [cytosol]. trehalose transport via PEP:Pyr PTS, periplasmatic (EC 2.7.1.69), no gene assigned.
- L-tryptophan [extracellular space] ⇌ L-tryptophan [periplasm]. L-tryptophan diffusion extracellular to periplasm, no gene assigned.
- H+ [periplasm] + L-tryptophan [periplasm] ⇌ H+ [cytosol] + L-tryptophan [cytosol]. L-tryptophan reversible transport via proton symport, periplasmatic, no gene assigned.
- thiosulfate(2-) [extracellular space] ⇌ thiosulfate(2-) [periplasm]. thiosulfate(2-) diffusion extracellular to periplasm, no gene assigned.
- ATP [cytosol] + H2O [cytosol] + thiosulfate(2-) [periplasm] → ADP [cytosol] + H+ [cytosol] + phosphate [cytosol] + thiosulfate(2-) [cytosol]. thiosulfate transport via ABC system, periplasmatic (EC 3.6.3.25), no gene assigned.
- tetradecanoate (n-C14:0) [extracellular space] ⇌ tetradecanoate (n-C14:0) [periplasm]. tetradecanoate (n-C14:0) diffusion extracellular to periplasm, no gene assigned.
- H+ [periplasm] + tetradecanoate (n-C14:0) [periplasm] → H+ [cytosol] + tetradecanoate (n-C14:0) [cytosol]. Tetradecanoate transport via proton symport, periplasmatic, no gene assigned.
- L-tyrosine [extracellular space] ⇌ L-tyrosine [periplasm]. L-tyrosine diffusion extracellular to periplasm, no gene assigned.
- H+ [periplasm] + L-tyrosine [periplasm] ⇌ H+ [cytosol] + L-tyrosine [cytosol]. L-tyrosine reversible transport via proton symport, periplasmatic, no gene assigned.
- uracil [extracellular space] ⇌ uracil [periplasm]. uracil diffusion extracellular to periplasm, no gene assigned.
- H+ [periplasm] + uracil [periplasm] → H+ [cytosol] + uracil [cytosol]. uracil transport in via proton symport, periplasmatic, no gene assigned.
- L-valine [extracellular space] ⇌ L-valine [periplasm]. L-valine diffusion extracellular to periplasm, no gene assigned.
- ATP [cytosol] + H2O [cytosol] + L-valine [periplasm] → ADP [cytosol] + H+ [cytosol] + phosphate [cytosol] + L-valine [cytosol]. L-valine transport via ABC system, periplasmatic, no gene assigned.
- H+ [periplasm] + L-valine [periplasm] ⇌ H+ [cytosol] + L-valine [cytosol]. L-valine reversible transport via proton symport, periplasmatic, no gene assigned.
- Xanthine [extracellular space] ⇌ Xanthine [periplasm]. Xanthine diffusion extracellular to periplasm, no gene assigned.
- H+ [periplasm] + Xanthine [periplasm] → H+ [cytosol] + Xanthine [cytosol]. xanthine transport in via proton symport, periplasmatic, no gene assigned.
- xanthosine [extracellular space] ⇌ xanthosine [periplasm]. xanthosine diffusion extracellular to periplasm, no gene assigned.
- H+ [periplasm] + xanthosine [periplasm] ⇌ H+ [cytosol] + xanthosine [cytosol]. Xanthosine transport via proton symport (periplasm), periplasmatic, no gene assigned.
- aldehydo-D-xylose [extracellular space] ⇌ aldehydo-D-xylose [periplasm]. aldehydo-D-xylose diffusion extracellular to periplasm, no gene assigned.
- ATP [cytosol] + H2O [cytosol] + aldehydo-D-xylose [periplasm] → ADP [cytosol] + H+ [cytosol] + phosphate [cytosol] + aldehydo-D-xylose [cytosol]. D-xylose transport via ABC system, periplasmatic, no gene assigned.
- aldehydo-D-xylose [periplasm] ⇌ aldehydo-D-xylose [cytosol]. D-Xylose Reversible Transport, periplasmatic, no gene assigned.
- Zinc [extracellular space] ⇌ Zinc [periplasm]. Zinc diffusion extracellular to periplasm, no gene assigned.
- ATP [cytosol] + H2O [cytosol] + Zinc [periplasm] → ADP [cytosol] + H+ [cytosol] + phosphate [cytosol] + Zinc [cytosol]. zinc transport via ABC system, periplasmatic (EC 3.6.3.5), no gene assigned.